One subsystem of AGORA2 Parabacteroides johnsonii DSM 18315, a genome-scale metabolic model of Parabacteroides johnsonii DSM 18315, version 2.01: 6 reactions and 6 genes.
Reactions are grouped by the subsystem they have in other AGORA2 strains.

reaction | equation | compartment | EC | gene rule | PMID
Glycolaldehyde dehydrogenase | glycolaldehyde + H2O + NAD+ <-> glycolate + 2 H+ + NADH | cytoplasm | 1.2.1.21 | 537006.5.peg.1372 | -
Glycolate dehydrogenase (NAD) | glyoxylate + H+ + NADH -> glycolate + NAD+ | cytoplasm | 1.1.1.26 | 537006.5.peg.2287 or 537006.5.peg.432 | -
Glycolate Dehydrogenase (NADP) | glyoxylate + H+ + NADPH -> glycolate + NADP+ | cytoplasm | 1.1.1.79 | 537006.5.peg.2287 or 537006.5.peg.432 | -
hydroxypyruvate isomerase | 3-hydroxypyruvate <-> 2-Hydroxy-3-oxopropanoate | cytoplasm | 5.3.1.22 | 537006.5.peg.542 | -
lacaldehyde reductase (S-propane-1,2-diol forming) | H+ + (S)-lactaldehyde + NADH <-> (S)-propane-1,2-diol + NAD+ | cytoplasm | 1.1.1.77 | - | -
Phosphoglycolate Phosphatase | 2-phosphonatoglycolate(3-) + H2O -> glycolate + phosphate | cytoplasm | 3.1.3.18 | 537006.5.peg.1072 or 537006.5.peg.2820 | -

Subsystem: Glyoxylate and dicarboxylate metabolism